One subsystem of AGORA2 Staphylococcus aureus M0391, a genome-scale metabolic model of Staphylococcus aureus M0391, version 2.01: 11 reactions and 3 genes.

1. Cobinamide adenyltransferase, EC 2.5.1.17
   ATP + Cobinamide + H+ ⇌ Adenosyl cobinamide + triphosphate(5-)  (cytosol)

2. Adenosyl cobinamide kinase, EC 2.7.1.156
   Adenosyl cobinamide + ATP → Adenosyl cobinamide phosphate + ADP + H+  (cytosol)

3. Adenosyl cobinamide phosphate guanyltransferase, EC 2.7.1.156
   Adenosyl cobinamide phosphate + GTP + H+ → Adenosine-GDP-cobinamide + Diphosphate  (cytosol)

4. Adenosylcobalamin 5-phosphate synthase, EC 3.1.3.73
   Adenosine-GDP-cobinamide + N1-(alpha-D-ribosyl)-5,6-dimethylbenzimidazole → Adenosylcobalamin + GMP + H+  (cytosol)

5. cob(I)alamin adenosyltransferase, EC 2.5.1.17
   ATP + Cob(I)alamin + H+ ⇌ Adenosylcobalamin + triphosphate(5-)  (cytosol)

6. Oxygen Independent coproporphyrinogen-III oxidase, EC 1.3.99.22
   2 S-Adenosyl-L-methionine + Coproporphyrinogen III → 2 CO2 + 2 5-Deoxyadenosine + 2 L-methionine + Protoporphyrinogen IX  (cytosol)

7. alpha-ribazole 5-phosphate phosphatase, EC 3.1.3.-
   N1-(5-Phospho-alpha-D-ribosyl)-5,6-dimethylbenzimidazole + H2O → phosphate + N1-(alpha-D-ribosyl)-5,6-dimethylbenzimidazole  (cytosol)

8. S adenosyl L methionine uroporphyrinogen III C methyltransferase
   S-Adenosyl-L-methionine + Uroporphyrinogen III ⇌ S-Adenosyl-L-homocysteine + H+ + Precorrin 1  (cytosol)
   Genes: SYW_RS05265

9. S adenosyl L methionine precorrin 1 C methyltransferase
   S-Adenosyl-L-methionine + Precorrin 1 ⇌ S-Adenosyl-L-homocysteine + dihydrosirohydrochlorin  (cytosol)
   Genes: SYW_RS05265

10. sirohydrochlorin dehydrogenase (NAD), EC 1.3.1.76, 2.1.1.107
   dihydrosirohydrochlorin + NAD+ → H+ + NADH + sirohydrochlorin  (cytosol)
   Genes: 1157027.3.235_2.peg or 1157027.3.448_1.peg

11. sirohydrochlorin ferrochelatase, EC 2.1.1.107, 1.3.1.76, 4.99.1.4
   Fe2+ + sirohydrochlorin → 3 H+ + Siroheme  (cytosol)

Genes: SYW_RS05265, 1157027.3.235_2.peg, 1157027.3.448_1.peg

Subsystem: Vitamin B12 metabolism